One subsystem of No description (dengxiao01/model_contorl), a genome-scale metabolic model of Lactiplantibacillus plantarum WCFS1: 9 reactions and 9 genes.
The model file names no subsystems; reactions are grouped by the subsystem or pathway that their identifiers have in BiGG, VMH, KEGG or MetaCyc, so a group may be only a fragment of its pathway.

1. mnxr100288, EC 5.1.1.3
   D-glutamate ⇌ L-glutamate  (generic compartment 1)
   Genes: murI;lp_2268
   Rhea 12813, 12814; KEGG R00260; MetaNetX MNXR100288

2. mnxr144996, EC 2.6.1.16
   alpha-D-glucosamine 6-phosphate + L-glutamate ⇌ beta-D-fructose 6-phosphate + L-glutamine  (generic compartment 1)
   Genes: glmS;glmS1;lp_0822
   Rhea 13237, 13238; KEGG R00768; MetaNetX MNXR144996

3. mnxr152000, EC 6.3.2.8
   L-alanine + UDP-N-acetyl-alpha-D-muramate + ATP ⇌ H(+) + ADP + UDP-N-acetyl-alpha-D-muramoyl-L-alanine + phosphate  (generic compartment 1)
   Genes: murC;lp_1462
   Rhea 23372, 23373; KEGG R03193; MetaNetX MNXR152000

4. mnxr152004, EC 1.1.1.158, 1.3.1.98
   UDP-N-acetyl-alpha-D-muramate + NADP(+) ⇌ H(+) + UDP-N-acetyl-3-O-(1-carboxyvinyl)-alpha-D-glucosamine + NADPH  (generic compartment 1)
   Genes: murB;lp_0814
   Rhea 12248, 12249; KEGG R03192; MetaNetX MNXR152004

5. mnxr146653, EC 2.5.1.7
   UDP-N-acetyl-alpha-D-glucosamine + phosphoenolpyruvate ⇌ UDP-N-acetyl-3-O-(1-carboxyvinyl)-alpha-D-glucosamine + phosphate  (generic compartment 1)
   Genes: murA1;lp_2361 or murA2;lp_0510
   Rhea 18681, 18682; KEGG R00660; MetaNetX MNXR146653

6. mnxr188639, EC 5.4.2.10
   alpha-D-glucosamine 6-phosphate ⇌ alpha-D-glucosamine 1-phosphate  (generic compartment 1)
   Genes: glmM;lp_0820
   Rhea 23424, 23425; KEGG R02060; MetaNetX MNXR188639

7. mnxr109490, EC 2.3.1.157, 2.3.1.4
   acetyl-CoA + alpha-D-glucosamine 1-phosphate ⇌ N-acetyl-alpha-D-glucosamine 1-phosphate + H(+) + CoA  (generic compartment 1)
   Genes: glmU;lp_0467
   Rhea 13725, 13726; KEGG R05332; MetaNetX MNXR109490

8. mnxr106519, EC 2.7.7.23
   UTP + N-acetyl-alpha-D-glucosamine 1-phosphate + H(+) ⇌ UDP-N-acetyl-alpha-D-glucosamine + diphosphate  (generic compartment 1)
   Genes: glmU;lp_0467
   Rhea 13509, 13510; KEGG R00416; MetaNetX MNXR106519

9. mnxr190644, EC 6.3.2.4
   D-alanyl-D-alanine + H(+) + ADP + phosphate ⇌ 2 D-alanine + ATP  (generic compartment 1)
   Genes: ddl;lp_2345
   Rhea 11224, 11225; KEGG R01150; MetaNetX MNXR190644

Genes: murI;lp_2268, glmU;lp_0467, glmS;glmS1;lp_0822, murA1;lp_2361, murA2;lp_0510, murC;lp_1462, murB;lp_0814, glmM;lp_0820, ddl;lp_2345

Subsystem: Cell Envelope Biosynthesis